A KEGG organism pathway
Organism: Methanocaldococcus lauensis SG7 (Prokaryotes > Archaea > Methanobacteriota > Methanocaldococcus)
Derived from the reference map by orthology, which does not show that the pathway is active here.

[Reactions]
UDP-glucose <=> UDP-glucuronate. UDP-glucose + H2O + 2 NAD+ <=> UDP-glucuronate + 2 NADH + 2 H+ (R00286, EC 1.1.1.22). Catalysed by UDPglucose 6-dehydrogenase: MLAUSG7_1571.
D-Glucose 1-phosphate => UDP-glucose. UTP + D-Glucose 1-phosphate <=> Diphosphate + UDP-glucose (R00289, EC 2.7.7.9). Catalysed by UTP--glucose-1-phosphate uridylyltransferase: MLAUSG7_1570.
D-Ribulose 5-phosphate <=> D-Xylulose 5-phosphate (R01529, EC 5.1.3.1). Catalysed by ribulose-phosphate 3-epimerase: rpe (MLAUSG7_1009).
D-Ribulose 1-phosphate <=> Glycerone phosphate + Glycolaldehyde (R12696, EC 4.1.2.17). Catalysed by L-fuculose-phosphate aldolase: fucA (MLAUSG7_0532).

[Compounds on the reference map, across all species]
Pyruvate; 2-Oxoglutarate; UDP-glucose; D-Glucose 1-phosphate; Glycerone phosphate; Glycerol; UDP-glucuronate; D-Xylose; D-Glucuronate; D-Ribulose 5-phosphate; 2-Dehydro-3-deoxy-D-gluconate; D-Arabinose; D-Xylulose 5-phosphate; L-Arabinose; Glycolaldehyde; D-Ribulose; D-Xylulose; L-Xylulose; D-Galacturonate; Xylitol; 2,5-Dioxopentanoate; Pectate; Ribitol; D-Lyxose; D-Xylonate; L-Ribulose; D-Mannonate; L-Arabitol; D-Tagaturonate; 3-Dehydro-L-gulonate; Pectin; CDP-ribitol; L-Gulonate; D-Altronate; D-Fructuronate; D-Ribitol 5-phosphate; L-Ribulose 5-phosphate; L-Lyxose; D-Arabitol; D-Xylonolactone; Digalacturonate; L-Glyceraldehyde; D-Xylono-1,4-lactone; beta-D-Glucuronoside; L-Xylulose 5-phosphate; 2-Dehydro-3-deoxy-D-xylonate; 5-Dehydro-4-deoxy-D-glucuronate; (4S)-4,6-Dihydroxy-2,5-dioxohexanoate; (4R,5S)-4,5,6-Trihydroxy-2,3-dioxohexanoate; D-Glucuronate 1-phosphate; L-Xylonate; L-Lyxonate; 4-(4-Deoxy-alpha-D-gluc-4-enuronosyl)-D-galacturonate; L-Xylulose 1-phosphate; 3-Dehydro-L-gulonate 6-phosphate; L-Galactonate; 2-Dehydro-3-deoxy-L-galactonate; D-Ribulose 1-phosphate; 4-Deoxy-L-threo-hex-4-enopyranuronate

The pathway described above: Pentose and glucuronate interconversions - Methanocaldococcus lauensis SG7
KEGG pathway mesg00040
Class: Metabolism > Carbohydrate metabolism

[Related pathways]
Glycolysis / Gluconeogenesis; Citrate cycle (TCA cycle); Pentose phosphate pathway; Galactose metabolism; Ascorbate and aldarate metabolism; Amino sugar and nucleotide sugar metabolism; Inositol phosphate metabolism; Riboflavin metabolism
